Generated by homology with MetaCyc database (JunGeng/Microbiota-D3): pyruvate fermentation to ethanol I
Organism: Streptococcus vestibularis ATCC 49124
3 reactions and 3 genes.

reaction | equation | compartment | EC | gene rule | PMID
ALCOHOL-DEHYDROG-RXN: alcohol dehydrogenase;ethanol dehydrogenase;NAD-dependent alcohol dehydrogenase;ethanol:NAD+ oxidoreductase | ethanol + NAD+ <=> acetaldehyde + NADH + H+ | system | 1.1.1.1 | adhP [WP_003092519.1] or WP_003095860.1 | -
ACETALD-DEHYDROG-RXN: acetaldehyde dehydrogenase (acylating);acetaldehyde dehydrogenase (acetylating);acylating aldehyde dehydrogenase | acetaldehyde + coenzyme A + NAD+ <=> acetyl-CoA + NADH + H+ | system | 1.2.1.10 | WP_003095860.1 | -
PYRUVFORMLY-RXN: pyruvate formate-lyase;pyruvate formate lyase | acetyl-CoA + formate <=> coenzyme A + pyruvate | system | 2.3.1.54 | WP_003096193.1 | -

Genes: adhP, WP_003095860.1, WP_003096193.1